AGORA2 Acinetobacter johnsonii SH046: Glutamate metabolism
Organism: Acinetobacter johnsonii SH046
11 reactions and 13 genes.

1. glutamate racemase, EC 5.1.1.3
   D-Glutamate <-> L-glutamate  (cytosol)
   Genes: 575586.4.1667.peg

2. L-Alanine Transaminase, EC 2.6.1.2
   2-Oxoglutarate + L-alanine <-> L-glutamate + Pyruvate  (cytosol)
   Genes: 575586.4.268.peg

3. Glutamine Synthetase, EC 6.3.1.2
   ATP + L-glutamate + Ammonium -> ADP + L-glutamine + H+ + phosphate  (cytosol)
   Genes: 575586.4.1163_18.peg

4. L-Glutamate:NADP+ oxidoreductase (transaminating), EC 1.4.1.13
   2 L-glutamate + NADP+ <-> 2-Oxoglutarate + L-glutamine + H+ + NADPH  (cytosol)
   Genes: g.2448.peg.1848 and g.2448.peg.1997

5. 4-aminobutyrate transaminase, EC 2.6.1.19
   4-Aminobutanoate + 2-Oxoglutarate -> L-glutamate + Succinic semialdehyde  (cytosol)
   Genes: g.2448.peg.2342

6. glutamate dehydrogenase (NAD), EC 1.4.1.4
   L-glutamate + H2O + NAD+ -> 2-Oxoglutarate + H+ + NADH + Ammonium  (cytosol)
   Genes: 575586.4.704.peg

7. glutamate dehydrogenase (NADP), EC 1.4.1.4
   L-glutamate + H2O + NADP+ <-> 2-Oxoglutarate + H+ + NADPH + Ammonium  (cytosol)
   Genes: 575586.4.453_8.peg or 575586.4.704.peg

8. glutamate synthase (NADH2), EC 1.4.1.13
   2-Oxoglutarate + L-glutamine + H+ + NADH -> 2 L-glutamate + NAD+  (cytosol)
   Genes: 575586.4.2517_2.peg or 575586.4.2518_1.peg

9. glutamate synthase (NADPH), EC 1.4.1.13
   2-Oxoglutarate + L-glutamine + H+ + NADPH -> 2 L-glutamate + NADP+  (cytosol)
   Genes: 575586.4.peg.2517 or 575586.4.peg.2518

10. 1-pyrroline-5-carboxylate dehydrogenase, EC 1.5.1.12
   1-Pyrroline-5-carboxylate + 2 H2O + NAD+ -> L-glutamate + H+ + NADH  (cytosol)
   Genes: g.2448.peg.1353

11. 1-pyrroline-5-carboxylate dehydrogenase, EC 1.5.1.12
   L-Glutamate 5-semialdehyde + H2O + NAD+ -> L-glutamate + 2 H+ + NADH  (cytosol)
   Genes: g.2448.peg.1353

Genes: g.2448.peg.2342, 575586.4.268.peg, 575586.4.1163_18.peg, 575586.4.704.peg, 575586.4.453_8.peg, g.2448.peg.1848, g.2448.peg.1997, 575586.4.1667.peg, 575586.4.2517_2.peg, 575586.4.2518_1.peg, 575586.4.peg.2517, 575586.4.peg.2518, g.2448.peg.1353